Pathway: Butanoate metabolism - Streptomyces sp. MOE7
KEGG pathway stro00650
Organism: Streptomyces sp. MOE7 (Prokaryotes > Bacteria > Actinomycetota > Streptomyces)
Derived from the reference map by orthology, which does not show that the pathway is active here.
Class: Metabolism > Carbohydrate metabolism

GABA (gamma-Aminobutyrate) shunt (module M00027, complete in this genome):
Step 1: L-Glutamate => 4-Aminobutanoate. L-Glutamate <=> 4-Aminobutanoate + CO2 (R00261, EC 4.1.1.15). Catalysed by glutamate decarboxylase: STRMOE7_21895.
Step 2: 4-Aminobutanoate <=> Succinate semialdehyde. 4-Aminobutanoate + 2-Oxoglutarate <=> Succinate semialdehyde + L-Glutamate (R01648, EC 2.6.1.19). Catalysed by 4-aminobutyrate aminotransferase: STRMOE7_30935; 4-aminobutyrate aminotransferase / (S)-3-amino-2-methylpropionate transaminase / 5-aminovalerate transaminase: STRMOE7_27715.
Step 3: Succinate semialdehyde => Succinate. Succinate semialdehyde + NAD+ + H2O <=> Succinate + NADH + H+ (R00713, EC 1.2.1.16). Catalysed by succinate-semialdehyde dehydrogenase / glutarate-semialdehyde dehydrogenase: gabD2 (STRMOE7_23570), STRMOE7_32145. Alternatively: Succinate semialdehyde + NADP+ + H2O <=> Succinate + NADPH + H+ (R00714, EC 1.2.1.16, 1.2.1.79). Catalysed by succinate-semialdehyde dehydrogenase / glutarate-semialdehyde dehydrogenase: gabD2, STRMOE7_32145.

Ketone body biosynthesis, acetyl-CoA => acetoacetate/3-hydroxybutyrate/acetone (module M00088, partly present):
Step 1: Acetyl-CoA <=> Acetoacetyl-CoA. 2 Acetyl-CoA <=> CoA + Acetoacetyl-CoA (R00238, EC 2.3.1.16, 2.3.1.9). Catalysed by acetyl-CoA C-acetyltransferase: STRMOE7_26450, STRMOE7_06575, STRMOE7_31695, STRMOE7_12490, STRMOE7_04820, STRMOE7_33140, STRMOE7_16010.
Step 2: Acetoacetyl-CoA + Acetyl-CoA => (S)-3-Hydroxy-3-methylglutaryl-CoA. Reaction R01978. No gene is listed for this step.
Step 3: (S)-3-Hydroxy-3-methylglutaryl-CoA => Acetoacetate + Acetyl-CoA. (S)-3-Hydroxy-3-methylglutaryl-CoA <=> Acetyl-CoA + Acetoacetate (R01360, EC 4.1.3.4). Catalysed by hydroxymethylglutaryl-CoA lyase: STRMOE7_14475.
Step 4: Acetoacetate <=> (R)-3-Hydroxybutanoate. (R)-3-Hydroxybutanoate + NAD+ <=> Acetoacetate + NADH + H+ (R01361, EC 1.1.1.30). Catalysed by 3-hydroxybutyrate dehydrogenase: STRMOE7_07170.
Step 5: From the product of step 3: Acetoacetate => Acetone. Acetoacetate <=> Acetone + CO2 (R01366, EC 4.1.1.4). Catalysed by acetoacetate decarboxylase: STRMOE7_32465.

Further reactions:
Propan-2-ol <=> Acetone. Propan-2-ol + NAD+ <=> Acetone + NADH + H+ (R10703, EC 1.1.1.-). Catalysed by alcohol dehydrogenase: STRMOE7_01765.
Succinate <=> Fumarate. Quinone + Succinate <=> Hydroquinone + Fumarate (R02164, EC 1.3.5.1). Catalysed by succinate dehydrogenase flavoprotein subunit: STRMOE7_25070, sdhA (STRMOE7_11030), STRMOE7_24095; succinate dehydrogenase iron-sulfur subunit: STRMOE7_25065, STRMOE7_11035, STRMOE7_24090; succinate dehydrogenase cytochrome b subunit: STRMOE7_11025, STRMOE7_24105; succinate dehydrogenase membrane anchor subunit: STRMOE7_24100.
Pyruvate => (S)-2-Acetolactate. (S)-2-Acetolactate + CO2 <=> 2 Pyruvate (R00226, EC 2.2.1.6). Catalysed by acetolactate synthase I/II/III large subunit: STRMOE7_19170, STRMOE7_27060, STRMOE7_14410, STRMOE7_00485; acetolactate synthase I/III small subunit: STRMOE7_27065.
Diacetyl => (S)-Acetoin. Diacetyl + NADH + H+ <=> (S)-Acetoin + NAD+ (R09078, EC 1.1.1.304). Catalysed by meso-butanediol dehydrogenase / (S,S)-butanediol dehydrogenase / diacetyl reductase: STRMOE7_05860.
(S)-Acetoin <=> (S,S)-Butane-2,3-diol. (S,S)-Butane-2,3-diol + NAD+ <=> (S)-Acetoin + NADH + H+ (R03707, EC 1.1.1.76). Catalysed by meso-butanediol dehydrogenase / (S,S)-butanediol dehydrogenase / diacetyl reductase: STRMOE7_05860.
Pyruvate => Acetyl-CoA. 2 Reduced ferredoxin + Acetyl-CoA + CO2 + 2 H+ <=> 2 Oxidized ferredoxin + Pyruvate + CoA (R01196, EC 1.2.7.11). Catalysed by 2-oxoglutarate/2-oxoacid ferredoxin oxidoreductase subunit alpha: STRMOE7_17895; 2-oxoglutarate/2-oxoacid ferredoxin oxidoreductase subunit beta: STRMOE7_17900.
Crotonoyl-CoA <=> (S)-3-Hydroxybutanoyl-CoA. (S)-3-Hydroxybutanoyl-CoA <=> Crotonoyl-CoA + H2O (R03026, EC 4.2.1.17). Catalysed by enoyl-CoA hydratase: STRMOE7_26735; 3-hydroxyacyl-CoA dehydrogenase / enoyl-CoA hydratase / 3-hydroxybutyryl-CoA epimerase: STRMOE7_31700.
(S)-3-Hydroxybutanoyl-CoA <=> Acetoacetyl-CoA. (S)-3-Hydroxybutanoyl-CoA + NAD+ <=> Acetoacetyl-CoA + NADH + H+ (R01975, EC 1.1.1.35). Catalysed by 3-hydroxyacyl-CoA dehydrogenase / enoyl-CoA hydratase / 3-hydroxybutyryl-CoA epimerase: STRMOE7_31700.
(S)-3-Hydroxybutanoyl-CoA <=> Acetoacetyl-CoA. (S)-3-Hydroxybutanoyl-CoA + NADP+ <=> Acetoacetyl-CoA + NADPH + H+ (R01976, EC 1.1.1.157). Catalysed by 3-hydroxybutyryl-CoA dehydrogenase: STRMOE7_31110, STRMOE7_08540, STRMOE7_26375.
(S)-3-Hydroxybutanoyl-CoA <=> (R)-3-Hydroxybutanoyl-CoA (R03276, EC 5.1.2.3). Catalysed by 3-hydroxyacyl-CoA dehydrogenase / enoyl-CoA hydratase / 3-hydroxybutyryl-CoA epimerase: STRMOE7_31700.
Maleic acid <=> Fumarate (R01087, EC 5.2.1.1). Catalysed by maleate isomerase: STRMOE7_14660.
meso-2,3-Butanediol <=> (R)-Acetoin. meso-2,3-Butanediol + NAD+ <=> (R)-Acetoin + NADH + H+ (R10505, EC 1.1.1.-). Catalysed by meso-butanediol dehydrogenase / (S,S)-butanediol dehydrogenase / diacetyl reductase: STRMOE7_05860.

Modules complete in this genome:
GABA (gamma-Aminobutyrate) shunt (M00027)
